Cardiolipin Biosynthesis CL(a-13:0/a-25:0/i-22:0/a-15:0) (SMP0045224, PW046128)

Organism: Homo sapiens
Category: Disease

Reactions
1. NADH + Dihydroxyacetone phosphate + Hydrogen Ion => NAD + Glycerol 3-phosphate; catalyst: Glycerol-3-phosphate dehydrogenase [NAD(+)], cytoplasmic (GPD1)
2. Anteisotridecanoyl-CoA + Glycerol 3-phosphate => Coenzyme A + LPA(a-13:0/0:0); catalyst: Glycerol-3-phosphate acyltransferase 1, mitochondrial (GPAM)
3. Anteisopentacosanoyl-CoA + LPA(a-13:0/0:0) => Coenzyme A + PA(a-13:0/a-25:0); catalyst: 1-acyl-sn-glycerol-3-phosphate acyltransferase epsilon (AGPAT5)
4. Cytidine triphosphate + PA(a-13:0/a-25:0) => CDP-DG(a-13:0/a-25:0) + Pyrophosphate; catalyst: Phosphatidate cytidylyltransferase 2 (CDS2); EC 2.7.7.41
5. CDP-DG(a-13:0/a-25:0) + Glycerol 3-phosphate => PGP(a-13:0/a-25:0) + Cytidine monophosphate; catalyst: CDP-diacylglycerol--glycerol-3-phosphate 3-phosphatidyltransferase, mitochondrial (PGS1); EC 2.7.8.5
6. PGP(a-13:0/a-25:0) + Water => PG(a-13:0/a-25:0) + Phosphate; catalyst: Phosphatidylglycerophosphatase and protein-tyrosine phosphatase 1 (PTPMT1)
7. PG(a-13:0/a-25:0) + CDP-DG(i-22:0/a-15:0) => Cytidine monophosphate + CL(a-13:0/a-25:0/i-22:0/a-15:0); catalyst: Cardiolipin synthase (CRLS1)

Linked pathways
Glycolysis via Dihydroxyacetone phosphate

Proteins
Phosphatidate cytidylyltransferase 2 (CDS2, O95674); Cardiolipin synthase (CRLS1, Q9UJA2); CDP-diacylglycerol--glycerol-3-phosphate 3-phosphatidyltransferase, mitochondrial (PGS1, Q32NB8); Glycerol-3-phosphate acyltransferase 1, mitochondrial (GPAM, Q9HCL2); Glycerol-3-phosphate dehydrogenase [NAD(+)], cytoplasmic (GPD1, P21695); Phosphatidylglycerophosphatase and protein-tyrosine phosphatase 1 (PTPMT1, Q8WUK0); 1-acyl-sn-glycerol-3-phosphate acyltransferase epsilon (AGPAT5, Q9NUQ2)

Metabolites
Anteisopentacosanoyl-CoA; Anteisotridecanoyl-CoA; CDP-DG(a-13:0/a-25:0); CDP-DG(i-22:0/a-15:0); CL(a-13:0/a-25:0/i-22:0/a-15:0); Coenzyme A; Cytidine monophosphate; Cytidine triphosphate; Dihydroxyacetone phosphate; Glycerol 3-phosphate; Hydrogen Ion; LPA(a-13:0/0:0); NAD; NADH; PA(a-13:0/a-25:0); PG(a-13:0/a-25:0); PGP(a-13:0/a-25:0); Phosphate; Pyrophosphate; Water

Description
Cardiolipin (CL) is an important component of the inner mitochondrial membrane where it constitutes about 20% of the total lipid composition. It is essential for the optimal function of numerous enzymes that are involved in mitochondrial energy metabolism. (Wikipedia) Cardiolipin biosynthesis occurs mainly in the mitochondria, but there also exists an alternative synthesis route for CDP-diacylglycerol that takes place in the endoplasmic reticulum. This second route may supplement this pathway. All membrane-localized enzymes are coloured dark green in the image. First, dihydroxyacetone phosphate (or glycerone phosphate) from glycolysis is used by the cytosolic enzyme glycerol-3-phosphate dehydrogenase [NAD(+)] to synthesize sn-glycerol 3-phosphate. Second, the mitochondrial outer membrane enzyme glycerol-3-phosphate acyltransferase esterifies an acyl-group to the sn-1 position of sn-glycerol 3-phosphate to form 1-acyl-sn-glycerol 3-phosphate (lysophosphatidic acid or LPA). Third, the enzyme 1-acyl-sn-glycerol-3-phosphate acyltransferase converts LPA into phosphatidic acid (PA or 1,2-diacyl-sn-glycerol 3-phosphate) by esterifying an acyl-group to the sn-2 position of the glycerol backbone. PA is then transferred to the inner mitochondrial membrane to continue cardiolipin synthesis. Fourth, magnesium-dependent phosphatidate cytidylyltransferase catalyzes the conversion of PA into CDP-diacylglycerol. Fifth, CDP-diacylglycerol--glycerol-3-phosphate 3-phosphatidyltransferase synthesizes phosphatidylglycerophosphate (PGP). Sixth, phosphatidylglycerophosphatase and protein-tyrosine phosphatase dephosphorylates PGP to form phosphatidylglycerol (PG). Last, cardiolipin synthase catalyzes the synthesis of cardiolipin by transferring a phosphatidyl group from a second CDP-diacylglycerol to PG. It requires a divalent metal cation cofactor. Newly synthesized cardiolipins undergo remodeling, a process carried out by the enzyme tafazzin. A mutated tafazzin gene disrupts this post-synthetic remodeling and causes Barth syndrome (BTHS), an X-linked human disease (PMID: 16973164). BTHS patients seem to lack acyl specificity and consequently, many potential cardiolipin species can exist (PMID: 16226238).

References
PMID 16678169, PMID 21173190, PMID 22409430, PMID 18238778, PMID 16460752, PMID 24549054, PMID 7772607, PMID 14702039, PMID 17974005